A KEGG organism pathway
Organism: Edwardsiella sp. LADL05-105 (Prokaryotes > Bacteria > Enterobacteria > Edwardsiella) (part 2 of 8)
Projected from a reference pathway through KEGG orthologs, so not all of it need apply to this organism.

## Reaction sequence 8
5) N-(5'-Phospho-D-1'-ribulosylformimino)-5-amino-1-(5''-phospho-D-ribosyl)-4-imidazolecarboxamide <=> D-erythro-1-(Imidazol-4-yl)glycerol 3-phosphate. N-(5'-Phospho-D-1'-ribulosylformimino)-5-amino-1-(5''-phospho-D-ribosyl)-4-imidazolecarboxamide + L-Glutamine <=> D-erythro-1-(Imidazol-4-yl)glycerol 3-phosphate + 1-(5'-Phosphoribosyl)-5-amino-4-imidazolecarboxamide + L-Glutamate (R04558, EC 4.3.2.10). Catalysed by imidazole glycerol-phosphate synthase subunit HisF: hisF (AAZ33_11950); imidazole glycerol-phosphate synthase subunit HisH: hisH (AAZ33_11940).
6) D-erythro-1-(Imidazol-4-yl)glycerol 3-phosphate <=> 3-(Imidazol-4-yl)-2-oxopropyl phosphate. D-erythro-1-(Imidazol-4-yl)glycerol 3-phosphate <=> 3-(Imidazol-4-yl)-2-oxopropyl phosphate + H2O (R03457, EC 4.2.1.19). Catalysed by imidazoleglycerol-phosphate dehydratase / histidinol-phosphatase: hisB (AAZ33_11935).
7) 3-(Imidazol-4-yl)-2-oxopropyl phosphate <=> L-Histidinol phosphate. L-Histidinol phosphate + 2-Oxoglutarate <=> 3-(Imidazol-4-yl)-2-oxopropyl phosphate + L-Glutamate (R03243, EC 2.6.1.9). Catalysed by histidinol-phosphate aminotransferase: AAZ33_02065, hisC (AAZ33_11930).
8) L-Histidinol phosphate <=> L-Histidinol. L-Histidinol phosphate + H2O <=> L-Histidinol + Orthophosphate (R03013, EC 3.1.3.15). Catalysed by imidazoleglycerol-phosphate dehydratase / histidinol-phosphatase: hisB.
9) L-Histidinol <=> L-Histidinal. L-Histidinol + NAD+ <=> L-Histidinal + NADH + H+ (R03012, EC 1.1.1.23). Catalysed by histidinol dehydrogenase: hisD (AAZ33_11925).
10) L-Histidinal <=> L-Histidine. L-Histidinal + H2O + NAD+ <=> L-Histidine + NADH + H+ (R01163, EC 1.1.1.23). Catalysed by histidinol dehydrogenase: hisD.

## Reaction sequence 9
1) UDP-N-acetyl-alpha-D-glucosamine <=> UDP-3-O-(3-hydroxytetradecanoyl)-N-acetylglucosamine. (3R)-3-Hydroxytetradecanoyl-[acyl-carrier protein] + UDP-N-acetyl-alpha-D-glucosamine <=> Acyl-carrier protein + UDP-3-O-(3-hydroxytetradecanoyl)-N-acetylglucosamine (R04567, EC 2.3.1.129). Catalysed by UDP-N-acetylglucosamine acyltransferase: lpxA (AAZ33_03545).
2) UDP-3-O-(3-hydroxytetradecanoyl)-N-acetylglucosamine <=> UDP-3-O-(3-hydroxytetradecanoyl)-D-glucosamine. UDP-3-O-(3-hydroxytetradecanoyl)-N-acetylglucosamine + H2O <=> UDP-3-O-(3-hydroxytetradecanoyl)-D-glucosamine + Acetate (R04587, EC 3.5.1.108). Catalysed by UDP-3-O-[3-hydroxymyristoyl] N-acetylglucosamine deacetylase: lpxC (AAZ33_03050).
3) UDP-3-O-(3-hydroxytetradecanoyl)-D-glucosamine <=> UDP-2,3-bis(3-hydroxytetradecanoyl)glucosamine. UDP-3-O-(3-hydroxytetradecanoyl)-D-glucosamine + (3R)-3-Hydroxytetradecanoyl-[acyl-carrier protein] <=> UDP-2,3-bis(3-hydroxytetradecanoyl)glucosamine + Acyl-carrier protein (R04550, EC 2.3.1.191). Catalysed by UDP-3-O-[3-hydroxymyristoyl] glucosamine N-acyltransferase: lpxD (AAZ33_03535).
4) UDP-2,3-bis(3-hydroxytetradecanoyl)glucosamine <=> Lipid X. UDP-2,3-bis(3-hydroxytetradecanoyl)glucosamine + H2O <=> UMP + Lipid X (R04549, EC 3.6.1.54). Catalysed by UDP-2,3-diacylglucosamine hydrolase: lpxH (AAZ33_14250).
5) UDP-2,3-bis(3-hydroxytetradecanoyl)glucosamine + Lipid X <=> Lipid A disaccharide. UDP-2,3-bis(3-hydroxytetradecanoyl)glucosamine + Lipid X <=> UDP + Lipid A disaccharide (R04606, EC 2.4.1.182). Catalysed by lipid-A-disaccharide synthase: lpxB (AAZ33_03550).
6) Lipid A disaccharide <=> 2,3,2'3'-Tetrakis(3-hydroxytetradecanoyl)-D-glucosaminyl-1,6-beta-D-glucosamine 1,4'-bisphosphate. ATP + Lipid A disaccharide <=> ADP + 2,3,2'3'-Tetrakis(3-hydroxytetradecanoyl)-D-glucosaminyl-1,6-beta-D-glucosamine 1,4'-bisphosphate (R04657, EC 2.7.1.130). Catalysed by tetraacyldisaccharide 4'-kinase: lpxK (AAZ33_11405).
7) 2,3,2'3'-Tetrakis(3-hydroxytetradecanoyl)-D-glucosaminyl-1,6-beta-D-glucosamine 1,4'-bisphosphate <=> 3-Deoxy-D-manno-octulosonyl-lipid IV(A). 2,3,2'3'-Tetrakis(3-hydroxytetradecanoyl)-D-glucosaminyl-1,6-beta-D-glucosamine 1,4'-bisphosphate + CMP-3-deoxy-D-manno-octulosonate <=> 3-Deoxy-D-manno-octulosonyl-lipid IV(A) + CMP (R04658, EC 2.4.99.12). Catalysed by 3-deoxy-D-manno-octulosonic-acid transferase: waaA (AAZ33_00235).
8) 3-Deoxy-D-manno-octulosonyl-lipid IV(A) <=> KDO2-lipid IVA. 3-Deoxy-D-manno-octulosonyl-lipid IV(A) + CMP-3-deoxy-D-manno-octulosonate <=> KDO2-lipid IVA + CMP (R05074, EC 2.4.99.13). Catalysed by 3-deoxy-D-manno-octulosonic-acid transferase: waaA.
9) KDO2-lipid IVA <=> Lauroyl-KDO2-lipid IV(A). Dodecanoyl-[acyl-carrier protein] + KDO2-lipid IVA <=> Lauroyl-KDO2-lipid IV(A) + Acyl-carrier protein (R05146, EC 2.3.1.241). Catalysed by Kdo2-lipid IVA lauroyltransferase/acyltransferase: AAZ33_02175.
10) Lauroyl-KDO2-lipid IV(A) <=> KDO2-lipid A. Tetradecanoyl-[acp] + Lauroyl-KDO2-lipid IV(A) <=> KDO2-lipid A + Acyl-carrier protein (R05075, EC 2.3.1.243). Catalysed by lauroyl-Kdo2-lipid IVA myristoyltransferase: lpxM (AAZ33_07515).

## Reaction sequence 10
1) alpha-D-Glucose <=> alpha-D-Glucose 6-phosphate. ATP + alpha-D-Glucose <=> ADP + alpha-D-Glucose 6-phosphate (R01786, EC 2.7.1.2). Catalysed by glucokinase: glk (AAZ33_04280), glk (AAZ33_05985).
2) alpha-D-Glucose 6-phosphate <=> D-Fructose 6-phosphate. Reaction R13199 (pgi), as in step 9 of reaction sequence 4.
3) D-Fructose 6-phosphate <=> D-Fructose 1,6-bisphosphate. ATP + D-Fructose 6-phosphate <=> ADP + D-Fructose 1,6-bisphosphate (R00756, EC 2.7.1.11). Catalysed by 6-phosphofructokinase 1: pfkA (AAZ33_17865); 6-phosphofructokinase 2: pfkB (AAZ33_09310).
4) D-Fructose 1,6-bisphosphate <=> Glycerone phosphate + D-Glyceraldehyde 3-phosphate (R01068, EC 4.1.2.13). Catalysed by fructose-bisphosphate aldolase, class II: fbaA (AAZ33_15690).
5) Glycerone phosphate <=> D-Glyceraldehyde 3-phosphate. D-Glyceraldehyde 3-phosphate <=> Glycerone phosphate (R01015, EC 5.3.1.1). Catalysed by triosephosphate isomerase (TIM): tpiA (AAZ33_17860).
6) D-Glyceraldehyde 3-phosphate <=> 3-Phospho-D-glyceroyl phosphate. D-Glyceraldehyde 3-phosphate + Orthophosphate + NAD+ <=> 3-Phospho-D-glyceroyl phosphate + NADH + H+ (R01061, EC 1.2.1.12). Catalysed by glyceraldehyde 3-phosphate dehydrogenase (phosphorylating): gapA (AAZ33_07710).
7) 3-Phospho-D-glyceroyl phosphate <=> 3-Phospho-D-glycerate. ATP + 3-Phospho-D-glycerate <=> ADP + 3-Phospho-D-glyceroyl phosphate (R01512, EC 2.7.2.3). Catalysed by phosphoglycerate kinase: pgk (AAZ33_15695).
8) 3-Phospho-D-glycerate <=> 2-Phospho-D-glycerate. 2-Phospho-D-glycerate <=> 3-Phospho-D-glycerate (R01518, EC 5.4.2.11, 5.4.2.12). Catalysed by 2,3-bisphosphoglycerate-dependent phosphoglycerate mutase: gpmA (AAZ33_13560); 2,3-bisphosphoglycerate-independent phosphoglycerate mutase: gpmM (AAZ33_17920); 2,3-bisphosphoglycerate-dependent phosphoglycerate mutase: gpmB (AAZ33_02565).
9) 2-Phospho-D-glycerate <=> Phosphoenolpyruvate. 2-Phospho-D-glycerate <=> Phosphoenolpyruvate + H2O (R00658, EC 4.2.1.11). Catalysed by enolase 1/2/3: eno (AAZ33_12135), eno (AAZ33_14310).
10) Phosphoenolpyruvate <=> Pyruvate. ATP + Pyruvate <=> ADP + Phosphoenolpyruvate (R00200, EC 2.7.1.40). Catalysed by pyruvate kinase: pyk (AAZ33_07525), pykF (AAZ33_09420).

## Reaction sequence 11
1) L-Aspartate <=> 4-Phospho-L-aspartate. ATP + L-Aspartate <=> ADP + 4-Phospho-L-aspartate (R00480, EC 2.7.2.4). Catalysed by aspartate kinase: lysC (AAZ33_00945); bifunctional aspartokinase / homoserine dehydrogenase 1: thrA (AAZ33_02675); bifunctional aspartokinase / homoserine dehydrogenase 2: AAZ33_17760.
2) 4-Phospho-L-aspartate <=> L-Aspartate 4-semialdehyde. L-Aspartate 4-semialdehyde + Orthophosphate + NADP+ <=> 4-Phospho-L-aspartate + NADPH + H+ (R02291, EC 1.2.1.11). Catalysed by aspartate-semialdehyde dehydrogenase: asd (AAZ33_17440).
3) L-Aspartate 4-semialdehyde <=> (2S,4S)-4-Hydroxy-2,3,4,5-tetrahydrodipicolinate. L-Aspartate 4-semialdehyde + Pyruvate <=> (2S,4S)-4-Hydroxy-2,3,4,5-tetrahydrodipicolinate + H2O (R10147, EC 4.3.3.7). Catalysed by 4-hydroxy-tetrahydrodipicolinate synthase: dapA (AAZ33_05680), AAZ33_08255.
4) (2S,4S)-4-Hydroxy-2,3,4,5-tetrahydrodipicolinate <=> 2,3,4,5-Tetrahydrodipicolinate. 2,3,4,5-Tetrahydrodipicolinate + NAD+ + H2O <=> (2S,4S)-4-Hydroxy-2,3,4,5-tetrahydrodipicolinate + NADH + H+ (R04198, EC 1.17.1.8). Catalysed by 4-hydroxy-tetrahydrodipicolinate reductase: dapB (AAZ33_02800). Alternatively: 2,3,4,5-Tetrahydrodipicolinate + NADP+ + H2O <=> (2S,4S)-4-Hydroxy-2,3,4,5-tetrahydrodipicolinate + NADPH + H+ (R04199, EC 1.17.1.8). Catalysed by 4-hydroxy-tetrahydrodipicolinate reductase: dapB.
5) 2,3,4,5-Tetrahydrodipicolinate <=> N-Succinyl-2-L-amino-6-oxoheptanedioate. Succinyl-CoA + 2,3,4,5-Tetrahydrodipicolinate + H2O <=> CoA + N-Succinyl-2-L-amino-6-oxoheptanedioate (R04365, EC 2.3.1.117). Catalysed by 2,3,4,5-tetrahydropyridine-2,6-dicarboxylate N-succinyltransferase: dapD (AAZ33_03470).
6) N-Succinyl-2-L-amino-6-oxoheptanedioate <=> N-Succinyl-LL-2,6-diaminoheptanedioate. N-Succinyl-LL-2,6-diaminoheptanedioate + 2-Oxoglutarate <=> N-Succinyl-2-L-amino-6-oxoheptanedioate + L-Glutamate (R04475, EC 2.6.1.17). Catalysed by acetylornithine/N-succinyldiaminopimelate aminotransferase: AAZ33_16970.
7) N-Succinyl-LL-2,6-diaminoheptanedioate <=> LL-2,6-Diaminoheptanedioate. N-Succinyl-LL-2,6-diaminoheptanedioate + H2O <=> Succinate + LL-2,6-Diaminoheptanedioate (R02734, EC 3.5.1.18). Catalysed by succinyl-diaminopimelate desuccinylase: dapE (AAZ33_05720).
8) LL-2,6-Diaminoheptanedioate <=> meso-2,6-Diaminoheptanedioate (R02735, EC 5.1.1.7). Catalysed by diaminopimelate epimerase: dapF (AAZ33_00490).
9) meso-2,6-Diaminoheptanedioate <=> L-Lysine. meso-2,6-Diaminoheptanedioate <=> L-Lysine + CO2 (R00451, EC 4.1.1.20). Catalysed by diaminopimelate decarboxylase: AAZ33_10035, lysA (AAZ33_15485).

## Reaction sequence 12 (genes listed for only part of it)
1) L-Aspartate <=> 4-Phospho-L-aspartate. Reaction R00480 (lysC, thrA, AAZ33_17760), as in step 1 of reaction sequence 11.
2) 4-Phospho-L-aspartate <=> L-Aspartate 4-semialdehyde. Reaction R02291 (asd), as in step 2 of reaction sequence 11.
3) L-Aspartate 4-semialdehyde <=> L-Homoserine. L-Homoserine + NAD+ <=> L-Aspartate 4-semialdehyde + NADH + H+ (R01773, EC 1.1.1.3). Catalysed by bifunctional aspartokinase / homoserine dehydrogenase 1: thrA; bifunctional aspartokinase / homoserine dehydrogenase 2: AAZ33_17760. Alternatively: L-Homoserine + NADP+ <=> L-Aspartate 4-semialdehyde + NADPH + H+ (R01775, EC 1.1.1.3). Catalysed by bifunctional aspartokinase / homoserine dehydrogenase 1: thrA; bifunctional aspartokinase / homoserine dehydrogenase 2: AAZ33_17760.
4) L-Homoserine <=> O-Succinyl-L-homoserine. Succinyl-CoA + L-Homoserine <=> CoA + O-Succinyl-L-homoserine (R01777, EC 2.3.1.46). Catalysed by homoserine O-succinyltransferase/O-acetyltransferase: metA (AAZ33_16630).
5) O-Succinyl-L-homoserine <=> L-Cystathionine. O-Succinyl-L-homoserine + L-Cysteine <=> L-Cystathionine + Succinate (R03260, EC 2.5.1.48). Catalysed by cystathionine gamma-synthase: metB (AAZ33_17765).
6) From the product of step 3: L-Homoserine <=> O-Phospho-L-homoserine. ATP + L-Homoserine <=> ADP + O-Phospho-L-homoserine (R01771, EC 2.7.1.39). Catalysed by homoserine kinase: thrB (AAZ33_02680).
7) O-Phospho-L-homoserine <=> L-Cystathionine. Reaction R13363. No gene is listed for this step.
8) L-Cystathionine <=> L-Homocysteine. L-Cystathionine + H2O <=> L-Homocysteine + Ammonia + Pyruvate (R01286, EC 4.4.1.13). Catalysed by cysteine-S-conjugate beta-lyase: metC (AAZ33_06265), metC (AAZ33_08240); cysteine-S-conjugate beta-lyase: AAZ33_07430.
9) L-Homocysteine <=> L-Methionine. 5-Methyltetrahydrofolate + L-Homocysteine <=> Tetrahydrofolate + L-Methionine (R00946, EC 2.1.1.13). Catalysed by 5-methyltetrahydrofolate--homocysteine methyltransferase: metH (AAZ33_00940). Alternatively: 5-Methyltetrahydropteroyltri-L-glutamate + L-Homocysteine <=> Tetrahydropteroyltri-L-glutamate + L-Methionine (R04405, EC 2.1.1.14). Catalysed by 5-methyltetrahydropteroyltriglutamate--homocysteine methyltransferase: metE (AAZ33_00590).

## Reaction sequence 13
1) GTP <=> 2,5-Diamino-6-(5-phospho-D-ribosylamino)pyrimidin-4(3H)-one. GTP + 4 H2O <=> Formate + 2,5-Diamino-6-(5-phospho-D-ribosylamino)pyrimidin-4(3H)-one + 2 Orthophosphate (R00425, EC 3.5.4.25). Catalysed by GTP cyclohydrolase II: ribA (AAZ33_11070).
2) 2,5-Diamino-6-(5-phospho-D-ribosylamino)pyrimidin-4(3H)-one <=> 5-Amino-6-(5'-phosphoribosylamino)uracil. 2,5-Diamino-6-(5-phospho-D-ribosylamino)pyrimidin-4(3H)-one + H2O <=> 5-Amino-6-(5'-phosphoribosylamino)uracil + Ammonia (R03459, EC 3.5.4.26). Catalysed by diaminohydroxyphosphoribosylaminopyrimidine deaminase / 5-amino-6-(5-phosphoribosylamino)uracil reductase: ribD (AAZ33_05085).
3) 5-Amino-6-(5'-phosphoribosylamino)uracil <=> 5-Amino-6-(5'-phospho-D-ribitylamino)uracil. 5-Amino-6-(5'-phospho-D-ribitylamino)uracil + NADP+ <=> 5-Amino-6-(5'-phosphoribosylamino)uracil + NADPH + H+ (R03458, EC 1.1.1.193). Catalysed by diaminohydroxyphosphoribosylaminopyrimidine deaminase / 5-amino-6-(5-phosphoribosylamino)uracil reductase: ribD.
4) 5-Amino-6-(5'-phospho-D-ribitylamino)uracil <=> 5-Amino-6-(1-D-ribitylamino)uracil. 5-Amino-6-(5'-phospho-D-ribitylamino)uracil + H2O <=> 5-Amino-6-(1-D-ribitylamino)uracil + Orthophosphate (R07280, EC 3.1.3.104). Catalysed by FMN hydrolase / 5-amino-6-(5-phospho-D-ribitylamino)uracil phosphatase: yigB (AAZ33_00505).
5) New starting compound: D-Ribulose 5-phosphate <=> L-3,4-Dihydroxybutan-2-one 4-phosphate. D-Ribulose 5-phosphate <=> L-3,4-Dihydroxybutan-2-one 4-phosphate + Formate (R07281, EC 4.1.99.12). Catalysed by 3,4-dihydroxy 2-butanone 4-phosphate synthase: ribB (AAZ33_02195).
6) 5-Amino-6-(1-D-ribitylamino)uracil + L-3,4-Dihydroxybutan-2-one 4-phosphate <=> 6,7-Dimethyl-8-(D-ribityl)lumazine. 5-Amino-6-(1-D-ribitylamino)uracil + L-3,4-Dihydroxybutan-2-one 4-phosphate <=> 6,7-Dimethyl-8-(D-ribityl)lumazine + 2 H2O + Orthophosphate (R04457, EC 2.5.1.78). Catalysed by 6,7-dimethyl-8-ribityllumazine synthase: ribE (AAZ33_05090).
7) 6,7-Dimethyl-8-(D-ribityl)lumazine <=> Riboflavin. 2 6,7-Dimethyl-8-(D-ribityl)lumazine <=> Riboflavin + 5-Amino-6-(1-D-ribitylamino)uracil (R00066, EC 2.5.1.9). Catalysed by riboflavin synthase: AAZ33_08100.
8) Riboflavin <=> FMN. ATP + Riboflavin <=> ADP + FMN (R00549, EC 2.7.1.26). Catalysed by riboflavin kinase / FMN adenylyltransferase: ribF (AAZ33_02755).
9) FMN <=> FAD. ATP + FMN <=> Diphosphate + FAD (R00161, EC 2.7.7.2). Catalysed by riboflavin kinase / FMN adenylyltransferase: ribF.

## Reaction sequence 14
1) Chorismate <=> 4-Hydroxybenzoate. 4-Hydroxybenzoate + Pyruvate <=> Chorismate (R01302, EC 4.1.3.40). Catalysed by chorismate lyase: ubiC (AAZ33_00995).
2) 4-Hydroxybenzoate + all-trans-Polyprenyl diphosphate <=> 4-Hydroxy-3-polyprenylbenzoate. all-trans-Polyprenyl diphosphate + 4-Hydroxybenzoate <=> 4-Hydroxy-3-polyprenylbenzoate + Diphosphate (R05000, EC 2.5.1.39). Catalysed by 4-hydroxybenzoate polyprenyltransferase: ubiA (AAZ33_01000).
3) 4-Hydroxy-3-polyprenylbenzoate <=> 2-Polyprenylphenol. 2-Polyprenylphenol + CO2 <=> 4-Hydroxy-3-polyprenylbenzoate (R04985, EC 4.1.1.98). Catalysed by 4-hydroxy-3-polyprenylbenzoate decarboxylase: ubiD (AAZ33_00665); flavin prenyltransferase: AAZ33_12560.
4) 2-Polyprenylphenol <=> 2-Polyprenyl-6-hydroxyphenol. 2-Polyprenylphenol + NADPH + H+ + Oxygen <=> 2-Polyprenyl-6-hydroxyphenol + NADP+ + H2O (R08768, EC 1.14.13.240). Catalysed by 2-polyprenylphenol 6-hydroxylase: ubiI (AAZ33_15630).
5) 2-Polyprenyl-6-hydroxyphenol <=> 2-Polyprenyl-6-methoxyphenol. 2-Polyprenyl-6-hydroxyphenol + S-Adenosyl-L-methionine <=> 2-Polyprenyl-6-methoxyphenol + S-Adenosyl-L-homocysteine (R08769, EC 2.1.1.222). Catalysed by 2-polyprenyl-6-hydroxyphenyl methylase / 3-demethylubiquinone-9 3-methyltransferase: ubiG (AAZ33_12210).
6) 2-Polyprenyl-6-methoxyphenol <=> 2-Methoxy-6-all-trans-polyprenyl-1,4-benzoquinol. 2-Polyprenyl-6-methoxyphenol + Oxygen <=> 2-Methoxy-6-all-trans-polyprenyl-1,4-benzoquinol + H2O (R12658, EC 1.14.13.-). Catalysed by 2-octaprenyl-6-methoxyphenol hydroxylase: ubiH (AAZ33_15635).
7) 2-Methoxy-6-all-trans-polyprenyl-1,4-benzoquinol <=> 5-Methoxy-2-methyl-3-(all-trans-polyprenyl)benzene-1,4-diol. S-Adenosyl-L-methionine + 2-Methoxy-6-all-trans-polyprenyl-1,4-benzoquinol <=> S-Adenosyl-L-homocysteine + 5-Methoxy-2-methyl-3-(all-trans-polyprenyl)benzene-1,4-diol (R09737, EC 2.1.1.201). Catalysed by demethylmenaquinone methyltransferase / 2-methoxy-6-polyprenyl-1,4-benzoquinol methylase: ubiE (AAZ33_00615).
8) 5-Methoxy-2-methyl-3-(all-trans-polyprenyl)benzene-1,4-diol <=> 3-Demethylubiquinol. 5-Methoxy-2-methyl-3-(all-trans-polyprenyl)benzene-1,4-diol + Reduced acceptor + Oxygen <=> 3-Demethylubiquinol + Acceptor + H2O (R12067, EC 1.14.99.60). Catalysed by 3-demethoxyubiquinol 3-hydroxylase: ubiF (AAZ33_13895).
9) 3-Demethylubiquinol <=> Ubiquinol. S-Adenosyl-L-methionine + 3-Demethylubiquinol <=> S-Adenosyl-L-homocysteine + Ubiquinol (R12657, EC 2.1.1.64). Catalysed by 2-polyprenyl-6-hydroxyphenyl methylase / 3-demethylubiquinone-9 3-methyltransferase: ubiG.

## Reaction sequence 15
1) D-Glyceraldehyde 3-phosphate + Pyruvate <=> 1-Deoxy-D-xylulose 5-phosphate. Pyruvate + D-Glyceraldehyde 3-phosphate <=> 1-Deoxy-D-xylulose 5-phosphate + CO2 (R05636, EC 2.2.1.7). Catalysed by 1-deoxy-D-xylulose-5-phosphate synthase: dxs (AAZ33_05110).
2) 1-Deoxy-D-xylulose 5-phosphate <=> 2-C-Methyl-D-erythritol 4-phosphate. 2-C-Methyl-D-erythritol 4-phosphate + NADP+ <=> 1-Deoxy-D-xylulose 5-phosphate + NADPH + H+ (R05688, EC 1.1.1.267). Catalysed by 1-deoxy-D-xylulose-5-phosphate reductoisomerase: ispC (AAZ33_03505).
3) 2-C-Methyl-D-erythritol 4-phosphate <=> 4-(Cytidine 5'-diphospho)-2-C-methyl-D-erythritol. 2-C-Methyl-D-erythritol 4-phosphate + CTP <=> 4-(Cytidine 5'-diphospho)-2-C-methyl-D-erythritol + Diphosphate (R05633, EC 2.7.7.60). Catalysed by 2-C-methyl-D-erythritol 4-phosphate cytidylyltransferase: ispD (AAZ33_15330).
4) 4-(Cytidine 5'-diphospho)-2-C-methyl-D-erythritol <=> 2-Phospho-4-(cytidine 5'-diphospho)-2-C-methyl-D-erythritol. 4-(Cytidine 5'-diphospho)-2-C-methyl-D-erythritol + ATP <=> 2-Phospho-4-(cytidine 5'-diphospho)-2-C-methyl-D-erythritol + ADP (R05634, EC 2.7.1.148). Catalysed by 4-diphosphocytidyl-2-C-methyl-D-erythritol kinase: ispE (AAZ33_07265).
5) 2-Phospho-4-(cytidine 5'-diphospho)-2-C-methyl-D-erythritol <=> 2-C-Methyl-D-erythritol 2,4-cyclodiphosphate. 2-Phospho-4-(cytidine 5'-diphospho)-2-C-methyl-D-erythritol <=> 2-C-Methyl-D-erythritol 2,4-cyclodiphosphate + CMP (R05637, EC 4.6.1.12). Catalysed by 2-C-methyl-D-erythritol 2,4-cyclodiphosphate synthase: ispF (AAZ33_15325).
6) 2-C-Methyl-D-erythritol 2,4-cyclodiphosphate <=> 1-Hydroxy-2-methyl-2-butenyl 4-diphosphate. 2-C-Methyl-D-erythritol 2,4-cyclodiphosphate + 2 Reduced ferredoxin <=> 1-Hydroxy-2-methyl-2-butenyl 4-diphosphate + H2O + 2 Oxidized ferredoxin (R08689, EC 1.17.7.1). Catalysed by (E)-4-hydroxy-3-methylbut-2-enyl-diphosphate synthase: ispG (AAZ33_14905). Alternatively: 1-Hydroxy-2-methyl-2-butenyl 4-diphosphate + H2O + Oxidized flavodoxin <=> 2-C-Methyl-D-erythritol 2,4-cyclodiphosphate + Reduced flavodoxin (R10859, EC 1.17.7.3). Catalysed by (E)-4-hydroxy-3-methylbut-2-enyl-diphosphate synthase: ispG.
7) 1-Hydroxy-2-methyl-2-butenyl 4-diphosphate <=> Isopentenyl diphosphate. 1-Hydroxy-2-methyl-2-butenyl 4-diphosphate + 2 Reduced ferredoxin + 2 H+ <=> Isopentenyl diphosphate + 2 Oxidized ferredoxin + H2O (R05884, EC 1.17.7.4). Catalysed by 4-hydroxy-3-methylbut-2-en-1-yl diphosphate reductase: ispH (AAZ33_02775).
8) Isopentenyl diphosphate <=> Dimethylallyl diphosphate (R01123, EC 5.3.3.2). Catalysed by isopentenyl-diphosphate Delta-isomerase: idi (AAZ33_17715).

## Reaction sequence 16 (genes listed for only part of it)
1) Sulfur-carrier protein <=> Adenylyl-[sulfur-carrier protein]. Sulfur-carrier protein + ATP <=> Adenylyl-[sulfur-carrier protein] + Diphosphate (R07459, EC 2.7.7.73). Catalysed by sulfur carrier protein ThiS adenylyltransferase: AAZ33_04770.
2) Adenylyl-[sulfur-carrier protein] <=> Thiocarboxy-[sulfur-carrier protein]. [Enzyme]-S-sulfanylcysteine + Adenylyl-[sulfur-carrier protein] + Reduced acceptor <=> AMP + Thiocarboxy-[sulfur-carrier protein] + [Enzyme]-cysteine + Acceptor (R07461, EC 2.8.1.4). Catalysed by tRNA uracil 4-sulfurtransferase: thiI (AAZ33_05125).
3) New starting compound: L-Tyrosine <=> Iminoglycine. L-Tyrosine + S-Adenosyl-L-methionine + Reduced acceptor <=> Iminoglycine + 4-Cresol + 5'-Deoxyadenosine + L-Methionine + Acceptor (R10246, EC 4.1.99.19). Catalysed by 2-iminoacetate synthase: thiH (AAZ33_04785).
4) 1-Deoxy-D-xylulose 5-phosphate + Iminoglycine + Thiocarboxy-[sulfur-carrier protein] <=> 2-[(2R,5Z)-2-Carboxy-4-methylthiazol-5(2H)-ylidene]ethyl phosphate. 1-Deoxy-D-xylulose 5-phosphate + Iminoglycine + Thiocarboxy-[sulfur-carrier protein] <=> 2-[(2R,5Z)-2-Carboxy-4-methylthiazol-5(2H)-ylidene]ethyl phosphate + Sulfur-carrier protein + 2 H2O (R10247, EC 2.8.1.10). Catalysed by thiazole synthase: thiG (AAZ33_04780).
5) 2-[(2R,5Z)-2-Carboxy-4-methylthiazol-5(2H)-ylidene]ethyl phosphate <=> 2-(2-Carboxy-4-methylthiazol-5-yl)ethyl phosphate. Reaction R09977. No gene is listed for this step.
6) New starting compound: Aminoimidazole ribotide <=> 4-Amino-2-methyl-5-(phosphooxymethyl)pyrimidine. Aminoimidazole ribotide + S-Adenosyl-L-methionine <=> 4-Amino-2-methyl-5-(phosphooxymethyl)pyrimidine + 5'-Deoxyadenosine + L-Methionine + Formate + CO (R03472, EC 4.1.99.17). Catalysed by phosphomethylpyrimidine synthase: thiC (AAZ33_00795).
7) 4-Amino-2-methyl-5-(phosphooxymethyl)pyrimidine <=> 4-Amino-5-hydroxymethyl-2-methylpyrimidine diphosphate. ATP + 4-Amino-2-methyl-5-(phosphooxymethyl)pyrimidine <=> ADP + 4-Amino-5-hydroxymethyl-2-methylpyrimidine diphosphate (R04509, EC 2.7.4.7). Catalysed by hydroxymethylpyrimidine/phosphomethylpyrimidine kinase: thiD (AAZ33_05505).
8) 4-Amino-5-hydroxymethyl-2-methylpyrimidine diphosphate + 2-(2-Carboxy-4-methylthiazol-5-yl)ethyl phosphate <=> Thiamin monophosphate. 4-Amino-5-hydroxymethyl-2-methylpyrimidine diphosphate + 2-(2-Carboxy-4-methylthiazol-5-yl)ethyl phosphate <=> Thiamin monophosphate + Diphosphate + CO2 (R10712, EC 2.5.1.3). Catalysed by thiamine-phosphate pyrophosphorylase: thiE (AAZ33_04765).
9) Thiamin monophosphate <=> Thiamin diphosphate. ATP + Thiamin monophosphate <=> ADP + Thiamin diphosphate (R00617, EC 2.7.4.16). Catalysed by thiamine-monophosphate kinase: thiL (AAZ33_05100).

## Reaction sequence 17
1) ADP <=> dADP. dADP + Thioredoxin disulfide + H2O <=> Thioredoxin + ADP (R02017, EC 1.17.4.1). Catalysed by ribonucleoside-diphosphate reductase alpha chain: nrdA (AAZ33_12215); ribonucleoside-diphosphate reductase beta chain: nrdB (AAZ33_12220).
2) dADP <=> dATP. ATP + dADP <=> ADP + dATP (R01137, EC 2.7.4.6). Catalysed by nucleoside-diphosphate kinase: ndk (AAZ33_14925).
3) New starting compound: GDP <=> dGDP. dGDP + Thioredoxin disulfide + H2O <=> GDP + Thioredoxin (R02019, EC 1.17.4.1). Catalysed by ribonucleoside-diphosphate reductase alpha chain: nrdA; ribonucleoside-diphosphate reductase beta chain: nrdB.
4) dGDP <=> dGTP. ATP + dGDP <=> ADP + dGTP (R01857, EC 2.7.4.6). Catalysed by nucleoside-diphosphate kinase: ndk.
5) New starting compound: CDP <=> dCDP. dCDP + Thioredoxin disulfide + H2O <=> Thioredoxin + CDP (R02024, EC 1.17.4.1). Catalysed by ribonucleoside-diphosphate reductase alpha chain: nrdA; ribonucleoside-diphosphate reductase beta chain: nrdB.
6) dCDP <=> dCTP. ATP + dCDP <=> ADP + dCTP (R02326, EC 2.7.4.6). Catalysed by nucleoside-diphosphate kinase: ndk.
7) New starting compound: UDP <=> dUDP. dUDP + Thioredoxin disulfide + H2O <=> Thioredoxin + UDP (R02018, EC 1.17.4.1). Catalysed by ribonucleoside-diphosphate reductase alpha chain: nrdA; ribonucleoside-diphosphate reductase beta chain: nrdB.
8) dUDP <=> dUTP. ATP + dUDP <=> ADP + dUTP (R02331, EC 2.7.4.6). Catalysed by nucleoside-diphosphate kinase: ndk.

## Reaction sequence 18
1) Oxaloacetate <=> Phosphoenolpyruvate. ATP + Oxaloacetate <=> ADP + Phosphoenolpyruvate + CO2 (R00341, EC 4.1.1.49). Catalysed by phosphoenolpyruvate carboxykinase (ATP): pckA (AAZ33_17115).
2) Phosphoenolpyruvate <=> 2-Phospho-D-glycerate. Reaction R00658 (eno), as in step 9 of reaction sequence 10.
3) 2-Phospho-D-glycerate <=> 3-Phospho-D-glycerate. Reaction R01518 (gpmA, gpmM, gpmB), as in step 8 of reaction sequence 10.
4) 3-Phospho-D-glycerate <=> 3-Phospho-D-glyceroyl phosphate. Reaction R01512 (pgk), as in step 7 of reaction sequence 10.
5) 3-Phospho-D-glyceroyl phosphate <=> D-Glyceraldehyde 3-phosphate. Reaction R01061 (gapA), as in step 6 of reaction sequence 10.
6) D-Glyceraldehyde 3-phosphate <=> Glycerone phosphate. Reaction R01015 (tpiA), as in step 5 of reaction sequence 10.
7) Glycerone phosphate + D-Glyceraldehyde 3-phosphate <=> D-Fructose 1,6-bisphosphate. Reaction R01068 (fbaA), as in step 4 of reaction sequence 10.
8) D-Fructose 1,6-bisphosphate <=> D-Fructose 6-phosphate. D-Fructose 1,6-bisphosphate + H2O <=> D-Fructose 6-phosphate + Orthophosphate (R00762, EC 3.1.3.11). Catalysed by fructose-1,6-bisphosphatase II: glpX (AAZ33_17830); fructose-1,6-bisphosphatase I: fbp (AAZ33_01750).

## Reaction sequence 19
1) L-Glutamyl-tRNA(Glu) <=> (S)-4-Amino-5-oxopentanoate. Reaction R04109 (hemA), as in step 2 of reaction sequence 7.
2) (S)-4-Amino-5-oxopentanoate <=> 5-Aminolevulinate. Reaction R02272 (hemL), as in step 3 of reaction sequence 7.
3) 5-Aminolevulinate <=> Porphobilinogen. Reaction R00036 (hemB), as in step 4 of reaction sequence 7.
4) Porphobilinogen <=> Hydroxymethylbilane. Reaction R00084 (hemC), as in step 5 of reaction sequence 7.
5) Hydroxymethylbilane <=> Uroporphyrinogen III. Reaction R03165 (hemD), as in step 6 of reaction sequence 7.
6) Uroporphyrinogen III <=> Precorrin 2. 2 S-Adenosyl-L-methionine + Uroporphyrinogen III <=> 2 S-Adenosyl-L-homocysteine + Precorrin 2 (R03194, EC 2.1.1.107). Catalysed by uroporphyrin-III C-methyltransferase / precorrin-2 dehydrogenase / sirohydrochlorin ferrochelatase: cysG (AAZ33_17000); uroporphyrin-III C-methyltransferase: hemX (AAZ33_00460).
7) Precorrin 2 <=> Sirohydrochlorin. Precorrin 2 + NAD+ <=> Sirohydrochlorin + NADH + H+ (R03947, EC 1.3.1.76). Catalysed by uroporphyrin-III C-methyltransferase / precorrin-2 dehydrogenase / sirohydrochlorin ferrochelatase: cysG.
8) Sirohydrochlorin <=> Siroheme. Siroheme + 2 H+ <=> Fe2+ + Sirohydrochlorin (R02864, EC 4.99.1.4). Catalysed by uroporphyrin-III C-methyltransferase / precorrin-2 dehydrogenase / sirohydrochlorin ferrochelatase: cysG.

## Reaction sequence 20
1) GTP <=> Formamidopyrimidine nucleoside triphosphate. Reaction R00428 (folE), as in step 1 of reaction sequence 2.
2) Formamidopyrimidine nucleoside triphosphate <=> 2,5-Diaminopyrimidine nucleoside triphosphate. Reaction R05046 (folE), as in step 2 of reaction sequence 2.
3) 2,5-Diaminopyrimidine nucleoside triphosphate <=> 2,5-Diamino-6-(5'-triphosphoryl-3',4'-trihydroxy-2'-oxopentyl)-amino-4-oxopyrimidine. Reaction R05048 (folE), as in step 3 of reaction sequence 2.
4) 2,5-Diamino-6-(5'-triphosphoryl-3',4'-trihydroxy-2'-oxopentyl)-amino-4-oxopyrimidine <=> 7,8-Dihydroneopterin 3'-triphosphate. Reaction R04639 (folE), as in step 4 of reaction sequence 2.
5) 7,8-Dihydroneopterin 3'-triphosphate <=> 6-Carboxy-5,6,7,8-tetrahydropterin. 7,8-Dihydroneopterin 3'-triphosphate + H2O <=> 6-Carboxy-5,6,7,8-tetrahydropterin + Acetaldehyde + Triphosphate (R09959, EC 4.1.2.50). Catalysed by 6-pyruvoyltetrahydropterin/6-carboxytetrahydropterin synthase: queD (AAZ33_05470).
6) 6-Carboxy-5,6,7,8-tetrahydropterin <=> 7-Carboxy-7-carbaguanine. 6-Carboxy-5,6,7,8-tetrahydropterin <=> 7-Carboxy-7-carbaguanine + Ammonia (R10002, EC 4.3.99.3). Catalysed by 7-carboxy-7-deazaguanine synthase: queE (AAZ33_05460).
7) 7-Carboxy-7-carbaguanine <=> 7-Cyano-7-carbaguanine. 2 ATP + Ammonia + 7-Carboxy-7-carbaguanine <=> 2 AMP + 2 Diphosphate + 7-Cyano-7-carbaguanine (R09978, EC 6.3.4.20). Catalysed by 7-cyano-7-deazaguanine synthase: queC (AAZ33_05255).
8) 7-Cyano-7-carbaguanine <=> 7-Aminomethyl-7-carbaguanine. 7-Aminomethyl-7-carbaguanine + 2 NADP+ <=> 7-Cyano-7-carbaguanine + 2 NADPH + 2 H+ (R07605, EC 1.7.1.13). Catalysed by 7-cyano-7-deazaguanine reductase: queF (AAZ33_03440).

## Reaction sequence 21
1) Phosphoenolpyruvate + D-Erythrose 4-phosphate <=> 2-Dehydro-3-deoxy-D-arabino-heptonate 7-phosphate. Phosphoenolpyruvate + D-Erythrose 4-phosphate + H2O <=> 2-Dehydro-3-deoxy-D-arabino-heptonate 7-phosphate + Orthophosphate (R01826, EC 2.5.1.54). Catalysed by 3-deoxy-7-phosphoheptulonate synthase: AAZ33_09170, aroG (AAZ33_13565), AAZ33_15105.

The pathway described above: Metabolic pathways - Edwardsiella sp. LADL05-105
KEGG pathway edl01100
